One subsystem of Lactobacillus taiwanensis strain 609r (Tjmoutinho/Lactobacillus), a genome-scale metabolic model of Lactobacillus taiwanensis: 17 reactions and 25 genes.
The model file names no subsystems; reactions are grouped by the subsystem or pathway that their identifiers have in BiGG, VMH, KEGG or MetaCyc, so a group may be only a fragment of its pathway.

reaction | equation | compartment | EC | gene rule | PMID
ATP:oxaloacetate carboxy-lyase (transphosphorylating;phosphoenolpyruvate-forming) | ATP + Oxaloacetate → ADP + CO2 + Phosphoenolpyruvate | cytosol | 4.1.1.49 | 508451_._4_._peg_._1198 | -
ITP:oxaloacetate carboxy-lyase (adding ITP; phosphoenolpyruvate-forming) | Oxaloacetate + ITP ⇌ CO2 + Phosphoenolpyruvate + IDP | cytosol | 4.1.1.32 | 508451_._4_._peg_._443 | -
ATP:pyruvate 2-O-phosphotransferase | ATP + Pyruvate ⇌ ADP + Phosphoenolpyruvate + H+ | cytosol | 2.7.1.40 | 508451_._4_._peg_._1978 | -
2-phospho-D-glycerate hydro-lyase (phosphoenolpyruvate-forming) | 2-Phospho-D-glycerate ⇌ H2O + Phosphoenolpyruvate | cytosol | 4.2.1.11 | 508451_._4_._peg_._1316 or 508451_._4_._peg_._2310 or 508451_._4_._peg_._470 | -
Salicin 6-phosphate glucohydrolase | H2O + Salicin-6P → beta-D-Glucose 6-phosphate + Saligenin | cytosol | 3.2.1.86 | (508451_._4_._peg_._1239 or 508451_._4_._peg_._1244 or 508451_._4_._peg_._1250 or 508451_._4_._peg_._2388) or (508451_._4_._peg_._1239 or 508451_._4_._peg_._1244 or 508451_._4_._peg_._1250 or 508451_._4_._peg_._2388) | -
beta-D-Glucose 6-phosphate ketol-isomerase | beta-D-Glucose 6-phosphate ⇌ D-fructose-6-phosphate | cytosol | 5.3.1.9 | 508451_._4_._peg_._1513 | -
alpha-D-Glucose 6-phosphate ketol-isomerase | D-glucose-6-phosphate ⇌ beta-D-Glucose 6-phosphate | cytosol | 5.1.3.15, 5.3.1.9 | 508451_._4_._peg_._1513 | -
D-Glyceraldehyde-3-phosphate:NAD+ oxidoreductase(phosphorylating) | NAD + Phosphate + Glyceraldehyde3-phosphate ⇌ NADH + H+ + 1,3-Bisphospho-D-glycerate | cytosol | 1.2.1.12, 1.2.1.59 | 508451_._4_._peg_._473 | -
ATP:3-phospho-D-glycerate 1-phosphotransferase | ATP + 3-Phosphoglycerate ⇌ ADP + 1,3-Bisphospho-D-glycerate | cytosol | 2.7.2.3 | 508451_._4_._peg_._472 | -
GTP:oxaloacetate carboxy-lyase (adding GTP;phosphoenolpyruvate-forming) | Oxaloacetate + GTP → CO2 + GDP + Phosphoenolpyruvate | cytosol | 4.1.1.32 | 508451_._4_._peg_._443 | -
(S)-Lactate:NAD+ oxidoreductase | NAD + L-Lactate ⇌ NADH + Pyruvate + H+ | cytosol | 1.1.1.27 | (508451_._4_._peg_._1332 or 508451_._4_._peg_._2174 or 508451_._4_._peg_._2262 or 508451_._4_._peg_._730) or (508451_._4_._peg_._1332 or 508451_._4_._peg_._2174 or 508451_._4_._peg_._2262 or 508451_._4_._peg_._730) | -
D-glyceraldehyde-3-phosphate aldose-ketose-isomerase | Glyceraldehyde3-phosphate ⇌ Glycerone-phosphate | cytosol | 5.3.1.1 | 508451_._4_._peg_._471 | -
Arbutin 6-phosphate glucohydrolase | H2O + Arbutin-6P → Quinol + beta-D-Glucose 6-phosphate | cytosol | 3.2.1.86 | (508451_._4_._peg_._1239 or 508451_._4_._peg_._1244 or 508451_._4_._peg_._1250 or 508451_._4_._peg_._2388) or (508451_._4_._peg_._1239 or 508451_._4_._peg_._1244 or 508451_._4_._peg_._1250 or 508451_._4_._peg_._2388) | -
2-Phospho-D-glycerate 2,3-phosphomutase | 2-Phospho-D-glycerate ⇌ 3-Phosphoglycerate | cytosol | 5.4.2.1, 5.4.2.11, 5.4.2.12 | 508451_._4_._peg_._1215 or 508451_._4_._peg_._239 | -
Ethanol:NAD+ oxidoreductase | NAD + Ethanol ⇌ NADH + H+ + Acetaldehyde | cytosol | 1.1.1.1, 1.1.1.71 | (508451_._4_._peg_._416 or 508451_._4_._peg_._755 or 508451_._4_._peg_._983) or (508451_._4_._peg_._416 or 508451_._4_._peg_._755 or 508451_._4_._peg_._983) | -
alpha-D-Glucose 1-phosphate 1,6-phosphomutase | Glucose-1-phosphate ⇌ D-glucose-6-phosphate | cytosol | 5.4.2.2, 5.4.2.5 | 508451_._4_._peg_._1270 | -
D-glucose 1-epimerase | D-Glucose ⇌ beta-D-Glucose | cytosol | 5.1.3.3 | 508451_._4_._peg_._485 | -

Subsystem: Glycolysis / Gluconeogenesis